Model Exported from COBRA Toolbox (emilpaulitz/PCM): Lightreactions (part 41 of 70)
Organism: an organism or community that the file does not name
7 reactions and 125 genes.

(continued) ATTanz_1_2G29960 and ATTanz_1_3G30260 and ATTanz_1_3G46540 and ATTanz_1_4G28350 and AtCg00070 and AtCg00080 and AtCg00220 and AtCg00270 and AtCg00300 and AtCg00550 and AtCg00560 and AtCg00570 and AtCg00580 and AtCg00690 and AtCg00700) or (ATTanz_1_CG10300 and ATTanz_1_CG10500 and ATTanz_1_CG11250 and ATTanz_1_CG11460 and ATTanz_1_1G15490 and ATTanz_1_1G42390 and ATTanz_1_1G59910 and ATTanz_1_1G70640 and ATTanz_1_2G14190 and ATTanz_1_2G29960 and ATTanz_1_3G30260 and ATTanz_1_3G46540 and ATTanz_1_4G28350 and AtCg00070 and AtCg00080 and AtCg00220 and AtCg00270 and AtCg00300 and AtCg00550 and AtCg00560 and AtCg00570 and AtCg00580 and AtCg00690 and AtCg00700) or (ATTanz_1_CG10190 and ATTanz_1_CG10500 and ATTanz_1_CG11250 and ATTanz_1_CG11570 and ATTanz_1_1G15490 and ATTanz_1_1G42390 and ATTanz_1_1G59910 and ATTanz_1_1G70640 and ATTanz_1_2G14190 and ATTanz_1_2G29960 and ATTanz_1_3G30260 and ATTanz_1_3G46540 and ATTanz_1_4G28350 and AtCg00070 and AtCg00080 and AtCg00220 and AtCg00270 and AtCg00300 and AtCg00550 and AtCg00560 and AtCg00570 and AtCg00580 and AtCg00690 and AtCg00700) or (ATTanz_1_CG10110 and ATTanz_1_CG10590 and ATTanz_1_CG11360 and ATTanz_1_CG11450 and ATTanz_1_1G15490 and ATTanz_1_1G42390 and ATTanz_1_1G59910 and ATTanz_1_1G70640 and ATTanz_1_2G14190 and ATTanz_1_2G29960 and ATTanz_1_3G30260 and ATTanz_1_3G46540 and ATTanz_1_4G28350 and AtCg00070 and AtCg00080 and AtCg00220 and AtCg00270 and AtCg00300 and AtCg00550 and AtCg00560 and AtCg00570 and AtCg00580 and AtCg00690 and AtCg00700) or (ATTanz_1_CG10110 and ATTanz_1_CG10590 and ATTanz_1_CG11350 and ATTanz_1_CG11460 and ATTanz_1_1G15490 and ATTanz_1_1G42390 and ATTanz_1_1G59910 and ATTanz_1_1G70640 and ATTanz_1_2G14190 and ATTanz_1_2G29960 and ATTanz_1_3G30260 and ATTanz_1_3G46540 and ATTanz_1_4G28350 and AtCg00070 and AtCg00080 and AtCg00220 and AtCg00270 and AtCg00300 and AtCg00550 and AtCg00560 and AtCg00570 and AtCg00580 and AtCg00690 and AtCg00700) or (ATTanz_1_CG10360 and ATTanz_1_CG10540 and ATTanz_1_CG11030 and ATTanz_1_CG11570 and ATTanz_1_1G15490 and ATTanz_1_1G42390 and ATTanz_1_1G59910 and ATTanz_1_1G70640 and ATTanz_1_2G14190 and ATTanz_1_2G29960 and ATTanz_1_3G30260 and ATTanz_1_3G46540 and ATTanz_1_4G28350 and AtCg00070 and AtCg00080 and AtCg00220 and AtCg00270 and AtCg00300 and AtCg00550 and AtCg00560 and AtCg00570 and AtCg00580 and AtCg00690 and AtCg00700) or (ATTanz_1_CG10360 and ATTanz_1_CG10430 and ATTanz_1_CG11350 and ATTanz_1_CG11360 and ATTanz_1_1G15490 and ATTanz_1_1G42390 and ATTanz_1_1G59910 and ATTanz_1_1G70640 and ATTanz_1_2G14190 and ATTanz_1_2G29960 and ATTanz_1_3G30260 and ATTanz_1_3G46540 and ATTanz_1_4G28350 and AtCg00070 and AtCg00080 and AtCg00220 and AtCg00270 and AtCg00300 and AtCg00550 and AtCg00560 and AtCg00570 and AtCg00580 and AtCg00690 and AtCg00700) or (ATTanz_1_CG10360 and ATTanz_1_CG10430 and ATTanz_1_CG11260 and ATTanz_1_CG11450 and ATTanz_1_1G15490 and ATTanz_1_1G42390 and ATTanz_1_1G59910 and ATTanz_1_1G70640 and ATTanz_1_2G14190 and ATTanz_1_2G29960 and ATTanz_1_3G30260 and ATTanz_1_3G46540 and ATTanz_1_4G28350 and AtCg00070 and AtCg00080 and AtCg00220 and AtCg00270 and AtCg00300 and AtCg00550 and AtCg00560 and AtCg00570 and AtCg00580 and AtCg00690 and AtCg00700) or (ATTanz_1_CG10360 and ATTanz_1_CG10430 and ATTanz_1_CG11250 and ATTanz_1_CG11460 and ATTanz_1_1G15490 and ATTanz_1_1G42390 and ATTanz_1_1G59910 and ATTanz_1_1G70640 and ATTanz_1_2G14190 and ATTanz_1_2G29960 and ATTanz_1_3G30260 and ATTanz_1_3G46540 and ATTanz_1_4G28350 and AtCg00070 and AtCg00080 and AtCg00220 and AtCg00270 and AtCg00300 and AtCg00550 and AtCg00560 and AtCg00570 and AtCg00580 and AtCg00690 and AtCg00700) or (ATTanz_1_CG10300 and ATTanz_1_CG10590 and ATTanz_1_CG11260 and ATTanz_1_CG11350 and ATTanz_1_1G15490 and ATTanz_1_1G42390 and ATTanz_1_1G59910 and ATTanz_1_1G70640 and ATTanz_1_2G14190 and ATTanz_1_2G29960 and ATTanz_1_3G30260 and ATTanz_1_3G46540 and ATTanz_1_4G28350 and AtCg00070 and AtCg00080 and AtCg00220 and AtCg00270 and AtCg00300 and AtCg00550 and AtCg00560 and AtCg00570 and AtCg00580 and AtCg00690 and AtCg00700) or (ATTanz_1_CG10300 and ATTanz_1_CG10590 and ATTanz_1_CG11250 and ATTanz_1_CG11360 and ATTanz_1_1G15490 and ATTanz_1_1G42390 and ATTanz_1_1G59910 and ATTanz_1_1G70640 and ATTanz_1_2G14190 and ATTanz_1_2G29960 and ATTanz_1_3G30260 and ATTanz_1_3G46540 and ATTanz_1_4G28350 and AtCg00070 and AtCg00080 and AtCg00220 and AtCg00270 and AtCg00300 and AtCg00550 and AtCg00560 and AtCg00570 and AtCg00580 and AtCg00690 and AtCg00700) or (ATTanz_1_CG10300 and ATTanz_1_CG10590 and ATTanz_1_CG11160 and ATTanz_1_CG11450 and ATTanz_1_1G15490 and ATTanz_1_1G42390 and ATTanz_1_1G59910 and ATTanz_1_1G70640 and ATTanz_1_2G14190 and ATTanz_1_2G29960 and ATTanz_1_3G30260 and ATTanz_1_3G46540 and ATTanz_1_4G28350 and AtCg00070 and AtCg00080 and AtCg00220 and AtCg00270 and AtCg00300 and AtCg00550 and AtCg00560 and AtCg00570 and AtCg00580 and AtCg00690 and AtCg00700) or (ATTanz_1_CG10300 and ATTanz_1_CG10590 and ATTanz_1_CG11150 and ATTanz_1_CG11460 and ATTanz_1_1G15490 and ATTanz_1_1G42390 and ATTanz_1_1G59910 and ATTanz_1_1G70640 and ATTanz_1_2G14190 and ATTanz_1_2G29960 and ATTanz_1_3G30260 and ATTanz_1_3G46540 and ATTanz_1_4G28350 and AtCg00070 and AtCg00080 and AtCg00220 and AtCg00270 and AtCg00300 and AtCg00550 and AtCg00560 and AtCg00570 and AtCg00580 and AtCg00690 and AtCg00700) or (ATTanz_1_CG10190 and ATTanz_1_CG10590 and ATTanz_1_CG11150 and ATTanz_1_CG11570 and ATTanz_1_1G15490 and ATTanz_1_1G42390 and ATTanz_1_1G59910 and ATTanz_1_1G70640 and ATTanz_1_2G14190 and ATTanz_1_2G29960 and ATTanz_1_3G30260 and ATTanz_1_3G46540 and ATTanz_1_4G28350 and AtCg00070 and AtCg00080 and AtCg00220 and AtCg00270 and AtCg00300 and AtCg00550 and AtCg00560 and AtCg00570 and AtCg00580 and AtCg00690 and AtCg00700) or (ATTanz_1_CG10190 and ATTanz_1_CG10500 and ATTanz_1_CG11360 and ATTanz_1_CG11450 and ATTanz_1_1G15490 and ATTanz_1_1G42390 and ATTanz_1_1G59910 and ATTanz_1_1G70640 and ATTanz_1_2G14190 and ATTanz_1_2G29960 and ATTanz_1_3G30260 and ATTanz_1_3G46540 and ATTanz_1_4G28350 and AtCg00070 and AtCg00080 and AtCg00220 and AtCg00270 and AtCg00300 and AtCg00550 and AtCg00560 and AtCg00570 and AtCg00580 and AtCg00690 and AtCg00700) or (ATTanz_1_CG10190 and ATTanz_1_CG10500 and ATTanz_1_CG11350 and ATTanz_1_CG11460 and ATTanz_1_1G15490 and ATTanz_1_1G42390 and ATTanz_1_1G59910 and ATTanz_1_1G70640 and ATTanz_1_2G14190 and ATTanz_1_2G29960 and ATTanz_1_3G30260 and ATTanz_1_3G46540 and ATTanz_1_4G28350 and AtCg00070 and AtCg00080 and AtCg00220 and AtCg00270 and AtCg00300 and AtCg00550 and AtCg00560 and AtCg00570 and AtCg00580 and AtCg00690 and AtCg00700) or (ATTanz_1_CG10040 and ATTanz_1_CG10540 and ATTanz_1_CG11350 and ATTanz_1_CG11570 and ATTanz_1_1G15490 and ATTanz_1_1G42390 and ATTanz_1_1G59910 and ATTanz_1_1G70640 and ATTanz_1_2G14190 and ATTanz_1_2G29960 and ATTanz_1_3G30260 and ATTanz_1_3G46540 and ATTanz_1_4G28350 and AtCg00070 and AtCg00080 and AtCg00220 and AtCg00270 and AtCg00300 and AtCg00550 and AtCg00560 and AtCg00570 and AtCg00580 and AtCg00690 and AtCg00700) or (ATTanz_1_CG10300 and ATTanz_1_CG10590 and ATTanz_1_CG11030 and ATTanz_1_CG11570 and ATTanz_1_1G15490 and ATTanz_1_1G42390 and ATTanz_1_1G59910 and ATTanz_1_1G70640 and ATTanz_1_2G14190 and ATTanz_1_2G29960 and ATTanz_1_3G30260 and ATTanz_1_3G46540 and ATTanz_1_4G28350 and AtCg00070 and AtCg00080 and AtCg00220 and AtCg00270 and AtCg00300 and AtCg00550 and AtCg00560 and AtCg00570 and AtCg00580 and AtCg00690 and AtCg00700) or (ATTanz_1_CG10190 and ATTanz_1_CG10590 and ATTanz_1_CG11350 and ATTanz_1_CG11360 and ATTanz_1_1G15490 and ATTanz_1_1G42390 and ATTanz_1_1G59910 and ATTanz_1_1G70640 and ATTanz_1_2G14190 and ATTanz_1_2G29960 and ATTanz_1_3G30260 and ATTanz_1_3G46540 and ATTanz_1_4G28350 and AtCg00070 and AtCg00080 and AtCg00220 and AtCg00270 and AtCg00300 and AtCg00550 and AtCg00560 and AtCg00570 and AtCg00580 and AtCg00690 and AtCg00700) or (ATTanz_1_CG10190 and ATTanz_1_CG10590 and ATTanz_1_CG11260 and ATTanz_1_CG11450 and ATTanz_1_1G15490 and ATTanz_1_1G42390 and ATTanz_1_1G59910 and ATTanz_1_1G70640 and ATTanz_1_2G14190 and ATTanz_1_2G29960 and ATTanz_1_3G30260 and ATTanz_1_3G46540 and ATTanz_1_4G28350 and AtCg00070 and AtCg00080 and AtCg00220 and AtCg00270 and AtCg00300 and AtCg00550 and AtCg00560 and AtCg00570 and AtCg00580 and AtCg00690 and AtCg00700) or (ATTanz_1_CG10190 and ATTanz_1_CG10590 and ATTanz_1_CG11250 and ATTanz_1_CG11460 and ATTanz_1_1G15490 and ATTanz_1_1G42390 and ATTanz_1_1G59910 and ATTanz_1_1G70640 and ATTanz_1_2G14190 and ATTanz_1_2G29960 and ATTanz_1_3G30260 and ATTanz_1_3G46540 and ATTanz_1_4G28350 and AtCg00070 and AtCg00080 and AtCg00220 and AtCg00270 and AtCg00300 and AtCg00550 and AtCg00560 and AtCg00570 and AtCg00580 and AtCg00690 and AtCg00700) or (ATTanz_1_CG10040 and ATTanz_1_CG10540 and ATTanz_1_CG11450 and ATTanz_1_CG11460 and ATTanz_1_1G15490 and ATTanz_1_1G42390 and ATTanz_1_1G59910 and ATTanz_1_1G70640 and ATTanz_1_2G14190 and ATTanz_1_2G29960 and ATTanz_1_3G30260 and ATTanz_1_3G46540 and ATTanz_1_4G28350 and AtCg00070 and AtCg00080 and AtCg00220 and AtCg00270 and AtCg00300 and AtCg00550 and AtCg00560 and AtCg00570 and AtCg00580 and AtCg00690 and AtCg00700) or (ATTanz_1_CG10040 and ATTanz_1_CG10430 and ATTanz_1_CG11450 and ATTanz_1_CG11570 and ATTanz_1_1G15490 and ATTanz_1_1G42390 and ATTanz_1_1G59910 and ATTanz_1_1G70640 and ATTanz_1_2G14190 and ATTanz_1_2G29960 and ATTanz_1_3G30260 and ATTanz_1_3G46540 and ATTanz_1_4G28350 and AtCg00070 and AtCg00080 and AtCg00220 and AtCg00270 and AtCg00300 and AtCg00550 and AtCg00560 and AtCg00570 and AtCg00580 and AtCg00690 and AtCg00700) or (ATTanz_1_CG10360 and ATTanz_1_CG10500 and ATTanz_1_CG11260 and ATTanz_1_CG11350 and ATTanz_1_1G15490 and ATTanz_1_1G42390 and ATTanz_1_1G59910 and ATTanz_1_1G70640 and ATTanz_1_2G14190 and ATTanz_1_2G29960 and ATTanz_1_3G30260 and ATTanz_1_3G46540 and ATTanz_1_4G28350 and AtCg00070 and AtCg00080 and AtCg00220 and AtCg00270 and AtCg00300 and AtCg00550 and AtCg00560 and AtCg00570 and AtCg00580 and AtCg00690 and AtCg00700) or (ATTanz_1_CG10360 and ATTanz_1_CG10500 and ATTanz_1_CG11250 and ATTanz_1_CG11360 and ATTanz_1_1G15490 and ATTanz_1_1G42390 and ATTanz_1_1G59910 and ATTanz_1_1G70640 and ATTanz_1_2G14190 and ATTanz_1_2G29960 and ATTanz_1_3G30260 and ATTanz_1_3G46540 and ATTanz_1_4G28350 and AtCg00070 and AtCg00080 and AtCg00220 and AtCg00270 and AtCg00300 and AtCg00550 and AtCg00560 and AtCg00570 and AtCg00580 and AtCg00690 and AtCg00700) or (ATTanz_1_CG10360 and ATTanz_1_CG10500 and ATTanz_1_CG11160 and ATTanz_1_CG11450 and ATTanz_1_1G15490 and ATTanz_1_1G42390 and ATTanz_1_1G59910 and ATTanz_1_1G70640 and ATTanz_1_2G14190 and ATTanz_1_2G29960 and ATTanz_1_3G30260 and ATTanz_1_3G46540 and ATTanz_1_4G28350 and AtCg00070 and AtCg00080 and AtCg00220 and AtCg00270 and AtCg00300 and AtCg00550 and AtCg00560 and AtCg00570 and AtCg00580 and AtCg00690 and AtCg00700) or (ATTanz_1_CG10360 and ATTanz_1_CG10500 and ATTanz_1_CG11150 and ATTanz_1_CG11460 and ATTanz_1_1G15490 and ATTanz_1_1G42390 and ATTanz_1_1G59910 and ATTanz_1_1G70640 and ATTanz_1_2G14190 and ATTanz_1_2G29960 and ATTanz_1_3G30260 and ATTanz_1_3G46540 and ATTanz_1_4G28350 and AtCg00070 and AtCg00080 and AtCg00220 and AtCg00270 and AtCg00300 and AtCg00550 and AtCg00560 and AtCg00570 and AtCg00580 and AtCg00690 and AtCg00700) or (ATTanz_1_CG10110 and ATTanz_1_CG10540 and ATTanz_1_CG11250 and ATTanz_1_CG11570 and ATTanz_1_1G15490 and ATTanz_1_1G42390 and ATTanz_1_1G59910 and ATTanz_1_1G70640 and ATTanz_1_2G14190 and ATTanz_1_2G29960 and ATTanz_1_3G30260 and ATTanz_1_3G46540 and ATTanz_1_4G28350 and AtCg00070 and AtCg00080 and AtCg00220 and AtCg00270 and AtCg00300 and AtCg00550 and AtCg00560 and AtCg00570 and AtCg00580 and AtCg00690 and AtCg00700) or (ATTanz_1_CG10360 and ATTanz_1_CG10590 and ATTanz_1_CG11250 and ATTanz_1_CG11260 and ATTanz_1_1G15490 and ATTanz_1_1G42390 and ATTanz_1_1G59910 and ATTanz_1_1G70640 and ATTanz_1_2G14190 and ATTanz_1_2G29960 and ATTanz_1_3G30260 and ATTanz_1_3G46540 and ATTanz_1_4G28350 and AtCg00070 and AtCg00080 and AtCg00220 and AtCg00270 and AtCg00300 and AtCg00550 and AtCg00560 and AtCg00570 and AtCg00580 and AtCg00690 and AtCg00700) or (ATTanz_1_CG10360 and ATTanz_1_CG10590 and ATTanz_1_CG11160 and ATTanz_1_CG11350 and ATTanz_1_1G15490 and ATTanz_1_1G42390 and ATTanz_1_1G59910 and ATTanz_1_1G70640 and ATTanz_1_2G14190 and ATTanz_1_2G29960 and ATTanz_1_3G30260 and ATTanz_1_3G46540 and ATTanz_1_4G28350 and AtCg00070 and AtCg00080 and AtCg00220 and AtCg00270 and AtCg00300 and AtCg00550 and AtCg00560 and AtCg00570 and AtCg00580 and AtCg00690 and AtCg00700) or (ATTanz_1_CG10360 and ATTanz_1_CG10590 and ATTanz_1_CG11150 and ATTanz_1_CG11360 and ATTanz_1_1G15490 and ATTanz_1_1G42390 and ATTanz_1_1G59910 and ATTanz_1_1G70640 and ATTanz_1_2G14190 and ATTanz_1_2G29960 and ATTanz_1_3G30260 and ATTanz_1_3G46540 and ATTanz_1_4G28350 and AtCg00070 and AtCg00080 and AtCg00220 and AtCg00270 and AtCg00300 and AtCg00550 and AtCg00560 and AtCg00570 and AtCg00580 and AtCg00690 and AtCg00700) or (ATTanz_1_CG10360 and ATTanz_1_CG10500 and ATTanz_1_CG11030 and ATTanz_1_CG11570 and ATTanz_1_1G15490 and ATTanz_1_1G42390 and ATTanz_1_1G59910 and ATTanz_1_1G70640 and ATTanz_1_2G14190 and ATTanz_1_2G29960 and ATTanz_1_3G30260 and ATTanz_1_3G46540 and ATTanz_1_4G28350 and AtCg00070 and AtCg00080 and AtCg00220 and AtCg00270 and AtCg00300 and AtCg00550 and AtCg00560 and AtCg00570 and AtCg00580 and AtCg00690 and AtCg00700) or (ATTanz_1_CG10110 and ATTanz_1_CG10540 and ATTanz_1_CG11360 and ATTanz_1_CG11450 and ATTanz_1_1G15490 and ATTanz_1_1G42390 and ATTanz_1_1G59910 and ATTanz_1_1G70640 and ATTanz_1_2G14190 and ATTanz_1_2G29960 and ATTanz_1_3G30260 and ATTanz_1_3G46540 and ATTanz_1_4G28350 and AtCg00070 and AtCg00080 and AtCg00220 and AtCg00270 and AtCg00300 and AtCg00550 and AtCg00560 and AtCg00570 and AtCg00580 and AtCg00690 and AtCg00700) or (ATTanz_1_CG10110 and ATTanz_1_CG10540 and ATTanz_1_CG11350 and ATTanz_1_CG11460 and ATTanz_1_1G15490 and ATTanz_1_1G42390 and ATTanz_1_1G59910 and ATTanz_1_1G70640 and ATTanz_1_2G14190 and ATTanz_1_2G29960 and ATTanz_1_3G30260 and ATTanz_1_3G46540 and ATTanz_1_4G28350 and AtCg00070 and AtCg00080 and AtCg00220 and AtCg00270 and AtCg00300 and AtCg00550 and AtCg00560 and AtCg00570 and AtCg00580 and AtCg00690 and AtCg00700) or (ATTanz_1_CG10110 and ATTanz_1_CG10430 and ATTanz_1_CG11350 and ATTanz_1_CG11570 and ATTanz_1_1G15490 and ATTanz_1_1G42390 and ATTanz_1_1G59910 and ATTanz_1_1G70640 and ATTanz_1_2G14190 and ATTanz_1_2G29960 and ATTanz_1_3G30260 and ATTanz_1_3G46540 and ATTanz_1_4G28350 and AtCg00070 and AtCg00080 and AtCg00220 and AtCg00270 and AtCg00300 and AtCg00550 and AtCg00560 and AtCg00570 and AtCg00580 and AtCg00690 and AtCg00700) or (ATTanz_1_CG10040 and ATTanz_1_CG10500 and ATTanz_1_CG11350 and ATTanz_1_CG11570 and ATTanz_1_1G15490 and ATTanz_1_1G42390 and ATTanz_1_1G59910 and ATTanz_1_1G70640 and ATTanz_1_2G14190 and ATTanz_1_2G29960 and ATTanz_1_3G30260 and ATTanz_1_3G46540 and ATTanz_1_4G28350 and AtCg00070 and AtCg00080 and AtCg00220 and AtCg00270 and AtCg00300 and AtCg00550 and AtCg00560 and AtCg00570 and AtCg00580 and AtCg00690 and AtCg00700) or (ATTanz_1_CG10360 and ATTanz_1_CG10590 and ATTanz_1_CG10930 and ATTanz_1_CG11570 and ATTanz_1_1G15490 and ATTanz_1_1G42390 and ATTanz_1_1G59910 and ATTanz_1_1G70640 and ATTanz_1_2G14190 and ATTanz_1_2G29960 and ATTanz_1_3G30260 and ATTanz_1_3G46540 and ATTanz_1_4G28350 and AtCg00070 and AtCg00080 and AtCg00220 and AtCg00270 and AtCg00300 and AtCg00550 and AtCg00560 and AtCg00570 and AtCg00580 and AtCg00690 and AtCg00700) or (ATTanz_1_CG10300 and ATTanz_1_CG10540 and ATTanz_1_CG11260 and ATTanz_1_CG11350 and ATTanz_1_1G15490 and ATTanz_1_1G42390 and ATTanz_1_1G59910 and ATTanz_1_1G70640 and ATTanz_1_2G14190 and ATTanz_1_2G29960 and ATTanz_1_3G30260 and ATTanz_1_3G46540 and ATTanz_1_4G28350 and AtCg00070 and AtCg00080 and AtCg00220 and AtCg00270 and AtCg00300 and AtCg00550 and AtCg00560 and AtCg00570 and AtCg00580 and AtCg00690 and AtCg00700) or (ATTanz_1_CG10300 and ATTanz_1_CG10540 and ATTanz_1_CG11250 and ATTanz_1_CG11360 and ATTanz_1_1G15490 and ATTanz_1_1G42390 and ATTanz_1_1G59910 and ATTanz_1_1G70640 and ATTanz_1_2G14190 and ATTanz_1_2G29960 and ATTanz_1_3G30260 and ATTanz_1_3G46540 and ATTanz_1_4G28350 and AtCg00070 and AtCg00080 and AtCg00220 and AtCg00270 and AtCg00300 and AtCg00550 and AtCg00560 and AtCg00570 and AtCg00580 and AtCg00690 and AtCg00700) or (ATTanz_1_CG10300 and ATTanz_1_CG10540 and ATTanz_1_CG11160 and ATTanz_1_CG11450 and ATTanz_1_1G15490 and ATTanz_1_1G42390 and ATTanz_1_1G59910 and ATTanz_1_1G70640 and ATTanz_1_2G14190 and ATTanz_1_2G29960 and ATTanz_1_3G30260 and ATTanz_1_3G46540 and ATTanz_1_4G28350 and AtCg00070 and AtCg00080 and AtCg00220 and AtCg00270 and AtCg00300 and AtCg00550 and AtCg00560 and AtCg00570 and AtCg00580 and AtCg00690 and AtCg00700) or (ATTanz_1_CG10300 and ATTanz_1_CG10540 and ATTanz_1_CG11150 and ATTanz_1_CG11460 and ATTanz_1_1G15490 and ATTanz_1_1G42390 and ATTanz_1_1G59910 and ATTanz_1_1G70640 and ATTanz_1_2G14190 and ATTanz_1_2G29960 and ATTanz_1_3G30260 and ATTanz_1_3G46540 and ATTanz_1_4G28350 and AtCg00070 and AtCg00080 and AtCg00220 and AtCg00270 and AtCg00300 and AtCg00550 and AtCg00560 and AtCg00570 and AtCg00580 and AtCg00690 and AtCg00700) or (ATTanz_1_CG10300 and ATTanz_1_CG10430 and ATTanz_1_CG11150 and ATTanz_1_CG11570 and ATTanz_1_1G15490 and ATTanz_1_1G42390 and ATTanz_1_1G59910 and ATTanz_1_1G70640 and ATTanz_1_2G14190 and ATTanz_1_2G29960 and ATTanz_1_3G30260 and ATTanz_1_3G46540 and ATTanz_1_4G28350 and AtCg00070 and AtCg00080 and AtCg00220 and AtCg00270 and AtCg00300 and AtCg00550 and AtCg00560 and AtCg00570 and AtCg00580 and AtCg00690 and AtCg00700) or (ATTanz_1_CG10190 and ATTanz_1_CG10540 and ATTanz_1_CG11150 and ATTanz_1_CG11570 and ATTanz_1_1G15490 and ATTanz_1_1G42390 and ATTanz_1_1G59910 and ATTanz_1_1G70640 and ATTanz_1_2G14190 and ATTanz_1_2G29960 and ATTanz_1_3G30260 and ATTanz_1_3G46540 and ATTanz_1_4G28350 and AtCg00070 and AtCg00080 and AtCg00220 and AtCg00270 and AtCg00300 and AtCg00550 and AtCg00560 and AtCg00570 and AtCg00580 and AtCg00690 and AtCg00700) or (ATTanz_1_CG10110 and ATTanz_1_CG10430 and ATTanz_1_CG11450 and ATTanz_1_CG11460 and ATTanz_1_1G15490 and ATTanz_1_1G42390 and ATTanz_1_1G59910 and ATTanz_1_1G70640 and ATTanz_1_2G14190 and ATTanz_1_2G29960 and ATTanz_1_3G30260 and ATTanz_1_3G46540 and ATTanz_1_4G28350 and AtCg00070 and AtCg00080 and AtCg00220 and AtCg00270 and AtCg00300 and AtCg00550 and AtCg00560 and AtCg00570 and AtCg00580 and AtCg00690 and AtCg00700) or (ATTanz_1_CG10040 and ATTanz_1_CG10590 and ATTanz_1_CG11250 and ATTanz_1_CG11570 and ATTanz_1_1G15490 and ATTanz_1_1G42390 and ATTanz_1_1G59910 and ATTanz_1_1G70640 and ATTanz_1_2G14190 and ATTanz_1_2G29960 and ATTanz_1_3G30260 and ATTanz_1_3G46540 and ATTanz_1_4G28350 and AtCg00070 and AtCg00080 and AtCg00220 and AtCg00270 and AtCg00300 and AtCg00550 and AtCg00560 and AtCg00570 and AtCg00580 and AtCg00690 and AtCg00700) or (ATTanz_1_CG10040 and ATTanz_1_CG10500 and ATTanz_1_CG11450 and ATTanz_1_CG11460 and ATTanz_1_1G15490 and ATTanz_1_1G42390 and ATTanz_1_1G59910 and ATTanz_1_1G70640 and ATTanz_1_2G14190 and ATTanz_1_2G29960 and ATTanz_1_3G30260 and ATTanz_1_3G46540 and ATTanz_1_4G28350 and AtCg00070 and AtCg00080 and AtCg00220 and AtCg00270 and AtCg00300 and AtCg00550 and AtCg00560 and AtCg00570 and AtCg00580 and AtCg00690 and AtCg00700) or (ATTanz_1_CG10360 and ATTanz_1_CG10590 and ATTanz_1_CG11040 and ATTanz_1_CG11450 and ATTanz_1_1G15490 and ATTanz_1_1G42390 and ATTanz_1_1G59910 and ATTanz_1_1G70640 and ATTanz_1_2G14190 and ATTanz_1_2G29960 and ATTanz_1_3G30260 and ATTanz_1_3G46540 and ATTanz_1_4G28350 and AtCg00070 and AtCg00080 and AtCg00220 and AtCg00270 and AtCg00300 and AtCg00550 and AtCg00560 and AtCg00570 and AtCg00580 and AtCg00690 and AtCg00700) or (ATTanz_1_CG10360 and ATTanz_1_CG10590 and ATTanz_1_CG11030 and ATTanz_1_CG11460 and ATTanz_1_1G15490 and ATTanz_1_1G42390 and ATTanz_1_1G59910 and ATTanz_1_1G70640 and ATTanz_1_2G14190 and ATTanz_1_2G29960 and ATTanz_1_3G30260 and ATTanz_1_3G46540 and ATTanz_1_4G28350 and AtCg00070 and AtCg00080 and AtCg00220 and AtCg00270 and AtCg00300 and AtCg00550 and AtCg00560 and AtCg00570 and AtCg00580 and AtCg00690 and AtCg00700) or (ATTanz_1_CG10300 and ATTanz_1_CG10540 and ATTanz_1_CG11030 and ATTanz_1_CG11570 and ATTanz_1_1G15490 and ATTanz_1_1G42390 and ATTanz_1_1G59910 and ATTanz_1_1G70640 and ATTanz_1_2G14190 and ATTanz_1_2G29960 and ATTanz_1_3G30260 and ATTanz_1_3G46540 and ATTanz_1_4G28350 and AtCg00070 and AtCg00080 and AtCg00220 and AtCg00270 and AtCg00300 and AtCg00550 and AtCg00560 and AtCg00570 and AtCg00580 and AtCg00690 and AtCg00700) or (ATTanz_1_CG10300 and ATTanz_1_CG10430 and ATTanz_1_CG11350 and ATTanz_1_CG11360 and ATTanz_1_1G15490 and ATTanz_1_1G42390 and ATTanz_1_1G59910 and ATTanz_1_1G70640 and ATTanz_1_2G14190 and ATTanz_1_2G29960 and ATTanz_1_3G30260 and ATTanz_1_3G46540 and ATTanz_1_4G28350 and AtCg00070 and AtCg00080 and AtCg00220 and AtCg00270 and AtCg00300 and AtCg00550 and AtCg00560 and AtCg00570 and AtCg00580 and AtCg00690 and AtCg00700) or (ATTanz_1_CG10300 and ATTanz_1_CG10430 and ATTanz_1_CG11260 and ATTanz_1_CG11450 and ATTanz_1_1G15490 and ATTanz_1_1G42390 and ATTanz_1_1G59910 and ATTanz_1_1G70640 and ATTanz_1_2G14190 and ATTanz_1_2G29960 and ATTanz_1_3G30260 and ATTanz_1_3G46540 and ATTanz_1_4G28350 and AtCg00070 and AtCg00080 and AtCg00220 and AtCg00270 and AtCg00300 and AtCg00550 and AtCg00560 and AtCg00570 and AtCg00580 and AtCg00690 and AtCg00700) or (ATTanz_1_CG10300 and ATTanz_1_CG10430 and ATTanz_1_CG11250 and ATTanz_1_CG11460 and ATTanz_1_1G15490 and ATTanz_1_1G42390 and ATTanz_1_1G59910 and ATTanz_1_1G70640 and ATTanz_1_2G14190 and ATTanz_1_2G29960 and ATTanz_1_3G30260 and ATTanz_1_3G46540 and ATTanz_1_4G28350 and AtCg00070 and AtCg00080 and AtCg00220 and AtCg00270 and AtCg00300 and AtCg00550 and AtCg00560 and AtCg00570 and AtCg00580 and AtCg00690 and AtCg00700) or (ATTanz_1_CG10190 and ATTanz_1_CG10540 and ATTanz_1_CG11350 and ATTanz_1_CG11360 and ATTanz_1_1G15490 and ATTanz_1_1G42390 and ATTanz_1_1G59910 and ATTanz_1_1G70640 and ATTanz_1_2G14190 and ATTanz_1_2G29960 and ATTanz_1_3G30260 and ATTanz_1_3G46540 and ATTanz_1_4G28350 and AtCg00070 and AtCg00080 and AtCg00220 and AtCg00270 and AtCg00300 and AtCg00550 and AtCg00560 and AtCg00570 and AtCg00580 and AtCg00690 and AtCg00700) or (ATTanz_1_CG10190 and ATTanz_1_CG10540 and ATTanz_1_CG11260 and ATTanz_1_CG11450 and ATTanz_1_1G15490 and ATTanz_1_1G42390 and ATTanz_1_1G59910 and ATTanz_1_1G70640 and ATTanz_1_2G14190 and ATTanz_1_2G29960 and ATTanz_1_3G30260 and ATTanz_1_3G46540 and ATTanz_1_4G28350 and AtCg00070 and AtCg00080 and AtCg00220 and AtCg00270 and AtCg00300 and AtCg00550 and AtCg00560 and AtCg00570 and AtCg00580 and AtCg00690 and AtCg00700) or (ATTanz_1_CG10190 and ATTanz_1_CG10540 and ATTanz_1_CG11250 and ATTanz_1_CG11460 and ATTanz_1_1G15490 and ATTanz_1_1G42390 and ATTanz_1_1G59910 and ATTanz_1_1G70640 and ATTanz_1_2G14190 and ATTanz_1_2G29960 and ATTanz_1_3G30260 and ATTanz_1_3G46540 and ATTanz_1_4G28350 and AtCg00070 and AtCg00080 and AtCg00220 and AtCg00270 and AtCg00300 and AtCg00550 and AtCg00560 and AtCg00570 and AtCg00580 and AtCg00690 and AtCg00700) or (ATTanz_1_CG10190 and ATTanz_1_CG10430 and ATTanz_1_CG11250 and ATTanz_1_CG11570 and ATTanz_1_1G15490 and ATTanz_1_1G42390 and ATTanz_1_1G59910 and ATTanz_1_1G70640 and ATTanz_1_2G14190 and ATTanz_1_2G29960 and ATTanz_1_3G30260 and ATTanz_1_3G46540 and ATTanz_1_4G28350 and AtCg00070 and AtCg00080 and AtCg00220 and AtCg00270 and AtCg00300 and AtCg00550 and AtCg00560 and AtCg00570 and AtCg00580 and AtCg00690 and AtCg00700) or (ATTanz_1_CG10040 and ATTanz_1_CG10590 and ATTanz_1_CG11360 and ATTanz_1_CG11450 and ATTanz_1_1G15490 and ATTanz_1_1G42390 and ATTanz_1_1G59910 and ATTanz_1_1G70640 and ATTanz_1_2G14190 and ATTanz_1_2G29960 and ATTanz_1_3G30260 and ATTanz_1_3G46540 and ATTanz_1_4G28350 and AtCg00070 and AtCg00080 and AtCg00220 and AtCg00270 and AtCg00300 and AtCg00550 and AtCg00560 and AtCg00570 and AtCg00580 and AtCg00690 and AtCg00700) or (ATTanz_1_CG10040 and ATTanz_1_CG10590 and ATTanz_1_CG11350 and ATTanz_1_CG11460 and ATTanz_1_1G15490 and ATTanz_1_1G42390 and ATTanz_1_1G59910 and ATTanz_1_1G70640 and ATTanz_1_2G14190 and ATTanz_1_2G29960 and ATTanz_1_3G30260 and ATTanz_1_3G46540 and ATTanz_1_4G28350 and AtCg00070 and AtCg00080 and AtCg00220 and AtCg00270 and AtCg00300 and AtCg00550 and AtCg00560 and AtCg00570 and AtCg00580 and AtCg00690 and AtCg00700) or (ATTanz_1_CG10190 and ATTanz_1_CG10430 and ATTanz_1_CG11360 and ATTanz_1_CG11450 and ATTanz_1_1G15490 and ATTanz_1_1G42390 and ATTanz_1_1G59910 and ATTanz_1_1G70640 and ATTanz_1_2G14190 and ATTanz_1_2G29960 and ATTanz_1_3G30260 and ATTanz_1_3G46540 and ATTanz_1_4G28350 and AtCg00070 and AtCg00080 and AtCg00220 and AtCg00270 and AtCg00300 and AtCg00550 and AtCg00560 and AtCg00570 and AtCg00580 and AtCg00690 and AtCg00700) or (ATTanz_1_CG10190 and ATTanz_1_CG10430 and ATTanz_1_CG11350 and ATTanz_1_CG11460 and ATTanz_1_1G15490 and ATTanz_1_1G42390 and ATTanz_1_1G59910 and ATTanz_1_1G70640 and ATTanz_1_2G14190 and ATTanz_1_2G29960 and ATTanz_1_3G30260 and ATTanz_1_3G46540 and ATTanz_1_4G28350 and AtCg00070 and AtCg00080 and AtCg00220 and AtCg00270 and AtCg00300 and AtCg00550 and AtCg00560 and AtCg00570 and AtCg00580 and AtCg00690 and AtCg00700) or (ATTanz_1_CG10110 and ATTanz_1_CG10500 and ATTanz_1_CG11250 and ATTanz_1_CG11570 and ATTanz_1_1G15490 and ATTanz_1_1G42390 and ATTanz_1_1G59910 and ATTanz_1_1G70640 and ATTanz_1_2G14190 and ATTanz_1_2G29960 and ATTanz_1_3G30260 and ATTanz_1_3G46540 and ATTanz_1_4G28350 and AtCg00070 and AtCg00080 and AtCg00220 and AtCg00270 and AtCg00300 and AtCg00550 and AtCg00560 and AtCg00570 and AtCg00580 and AtCg00690 and AtCg00700) or (ATTanz_1_CG10110 and ATTanz_1_CG10590 and ATTanz_1_CG11150 and ATTanz_1_CG11570 and ATTanz_1_1G15490 and ATTanz_1_1G42390 and ATTanz_1_1G59910 and ATTanz_1_1G70640 and ATTanz_1_2G14190 and ATTanz_1_2G29960 and ATTanz_1_3G30260 and ATTanz_1_3G46540 and ATTanz_1_4G28350 and AtCg00070 and AtCg00080 and AtCg00220 and AtCg00270 and AtCg00300 and AtCg00550 and AtCg00560 and AtCg00570 and AtCg00580 and AtCg00690 and AtCg00700) or (ATTanz_1_CG10110 and ATTanz_1_CG10500 and ATTanz_1_CG11360 and ATTanz_1_CG11450 and ATTanz_1_1G15490 and ATTanz_1_1G42390 and ATTanz_1_1G59910 and ATTanz_1_1G70640 and ATTanz_1_2G14190 and ATTanz_1_2G29960 and ATTanz_1_3G30260 and ATTanz_1_3G46540 and ATTanz_1_4G28350 and AtCg00070 and AtCg00080 and AtCg00220 and AtCg00270 and AtCg00300 and AtCg00550 and AtCg00560 and AtCg00570 and AtCg00580 and AtCg00690 and AtCg00700) or (ATTanz_1_CG10110 and ATTanz_1_CG10500 and ATTanz_1_CG11350 and ATTanz_1_CG11460 and ATTanz_1_1G15490 and ATTanz_1_1G42390 and ATTanz_1_1G59910 and ATTanz_1_1G70640 and ATTanz_1_2G14190 and ATTanz_1_2G29960 and ATTanz_1_3G30260 and ATTanz_1_3G46540 and ATTanz_1_4G28350 and AtCg00070 and AtCg00080 and AtCg00220 and AtCg00270 and AtCg00300 and AtCg00550 and AtCg00560 and AtCg00570 and AtCg00580 and AtCg00690 and AtCg00700) or (ATTanz_1_CG10360 and ATTanz_1_CG10540 and ATTanz_1_CG11250 and ATTanz_1_CG11260 and ATTanz_1_1G15490 and ATTanz_1_1G42390 and ATTanz_1_1G59910 and ATTanz_1_1G70640 and ATTanz_1_2G14190 and ATTanz_1_2G29960 and ATTanz_1_3G30260 and ATTanz_1_3G46540 and ATTanz_1_4G28350 and AtCg00070 and AtCg00080 and AtCg00220 and AtCg00270 and AtCg00300 and AtCg00550 and AtCg00560 and AtCg00570 and AtCg00580 and AtCg00690 and AtCg00700) or (ATTanz_1_CG10360 and ATTanz_1_CG10540 and ATTanz_1_CG11160 and ATTanz_1_CG11350 and ATTanz_1_1G15490 and ATTanz_1_1G42390 and ATTanz_1_1G59910 and ATTanz_1_1G70640 and ATTanz_1_2G14190 and ATTanz_1_2G29960 and ATTanz_1_3G30260 and ATTanz_1_3G46540 and ATTanz_1_4G28350 and AtCg00070 and AtCg00080 and AtCg00220 and AtCg00270 and AtCg00300 and AtCg00550 and AtCg00560 and AtCg00570 and AtCg00580 and AtCg00690 and AtCg00700) or (ATTanz_1_CG10360 and ATTanz_1_CG10540 and ATTanz_1_CG11150 and ATTanz_1_CG11360 and ATTanz_1_1G15490 and ATTanz_1_1G42390 and ATTanz_1_1G59910 and ATTanz_1_1G70640 and ATTanz_1_2G14190 and ATTanz_1_2G29960 and ATTanz_1_3G30260 and ATTanz_1_3G46540 and ATTanz_1_4G28350 and AtCg00070 and AtCg00080 and AtCg00220 and AtCg00270 and AtCg00300 and AtCg00550 and AtCg00560 and AtCg00570 and AtCg00580 and AtCg00690 and AtCg00700) or (ATTanz_1_CG10300 and ATTanz_1_CG10500 and ATTanz_1_CG11260 and ATTanz_1_CG11350 and ATTanz_1_1G15490 and ATTanz_1_1G42390 and ATTanz_1_1G59910 and ATTanz_1_1G70640 and ATTanz_1_2G14190 and ATTanz_1_2G29960 and ATTanz_1_3G30260 and ATTanz_1_3G46540 and ATTanz_1_4G28350 and AtCg00070 and AtCg00080 and AtCg00220 and AtCg00270 and AtCg00300 and AtCg00550 and AtCg00560 and AtCg00570 and AtCg00580 and AtCg00690 and AtCg00700) or (ATTanz_1_CG10300 and ATTanz_1_CG10500 and ATTanz_1_CG11250 and ATTanz_1_CG11360 and ATTanz_1_1G15490 and ATTanz_1_1G42390 and ATTanz_1_1G59910 and ATTanz_1_1G70640 and ATTanz_1_2G14190 and ATTanz_1_2G29960 and ATTanz_1_3G30260 and ATTanz_1_3G46540 and ATTanz_1_4G28350 and AtCg00070 and AtCg00080 and AtCg00220 and AtCg00270 and AtCg00300 and AtCg00550 and AtCg00560 and AtCg00570 and AtCg00580 and AtCg00690 and AtCg00700) or (ATTanz_1_CG10300 and ATTanz_1_CG10500 and ATTanz_1_CG11160 and ATTanz_1_CG11450 and ATTanz_1_1G15490 and ATTanz_1_1G42390 and ATTanz_1_1G59910 and ATTanz_1_1G70640 and ATTanz_1_2G14190 and ATTanz_1_2G29960 and ATTanz_1_3G30260 and ATTanz_1_3G46540 and ATTanz_1_4G28350 and AtCg00070 and AtCg00080 and AtCg00220 and AtCg00270 and AtCg00300 and AtCg00550 and AtCg00560 and AtCg00570 and AtCg00580 and AtCg00690 and AtCg00700) or (ATTanz_1_CG10300 and ATTanz_1_CG10500 and ATTanz_1_CG11150 and ATTanz_1_CG11460 and ATTanz_1_1G15490 and ATTanz_1_1G42390 and ATTanz_1_1G59910 and ATTanz_1_1G70640 and ATTanz_1_2G14190 and ATTanz_1_2G29960 and